AGORA2 Streptococcus pneumoniae SP14 BS292: Pyruvate metabolism
Organism: Streptococcus pneumoniae SP14 BS292
14 reactions and 17 genes.

1. acetaldehyde dehydrogenase (acetylating), EC 1.2.1.10
   Acetaldehyde + CoA + NAD+ <=> Acetyl-CoA + H+ + NADH  (cytosol)
   Genes: CGSSP14BS292_RS22330

2. Acetyl-CoA:carbon-dioxide ligase (ADP-forming), EC 6.4.1.2
   Acetyl-CoA + Carboxybiotin-carboxyl-carrier protein => Holocarboxylase (biotin covalent bound to Lys residue of apoC) + Malonyl-CoA  (cytosol)
   Genes: CGSSP14BS292_RS19985 and CGSSP14BS292_RS19990

3. phosphotransacetylase, EC 2.3.1.8
   Acetyl-CoA + phosphate <=> Acetyl phosphate + CoA  (cytosol)
   Genes: CGSSP14BS292_RS22685

4. acetate kinase, EC 2.7.2.1
   Acetate + ATP <=> Acetyl phosphate + ADP  (cytosol)
   Genes: CGSSP14BS292_RS22415

5. alcohol dehydrogenase (glycerol), EC 1.1.1.1
   D-Glyceraldehyde + H+ + NADH <=> Glycerol + NAD+  (cytosol)
   Genes: CGSSP14BS292_RS14345 or CGSSP14BS292_RS18090 or CGSSP14BS292_RS22330

6. Lactaldehyde Dehydrogenase, EC 1.2.1.22
   H2O + (S)-lactaldehyde + NAD+ => 2 H+ + L-lactate + NADH  (cytosol)
   Genes: CGSSP14BS292_RS18760

7. L-Lactate dehydrogenase, irreversible
   2 Ferricytochrome c + L-lactate => 2 Ferrocytochrome C + 2 H+ + Pyruvate  (cytosol)
   Genes: CGSSP14BS292_RS16110

8. pyruvate formate lyase, EC 2.3.1.54
   CoA + Pyruvate => Acetyl-CoA + Formate  (cytosol)
   Genes: (CGSSP14BS292_RS13950 or CGSSP14BS292_RS20130) or (CGSSP14BS292_RS13920 or CGSSP14BS292_RS20580)

9. pyruvate oxidase, EC 1.2.3.3
   H+ + O2 + phosphate + Pyruvate => Acetyl phosphate + CO2 + Hydrogen peroxide  (cytosol)
   Genes: CGSSP14BS292_RS15485

10. L-Lactate dehydrogenase (ubiquinone), EC 1.1.2.3
   L-lactate + Ubiquinone-8 => Pyruvate + Ubiquinol-8  (cytosol)
   Genes: CGSSP14BS292_RS16110

11. L-Lactate dehydrogenase (menaquinone), EC 1.1.2.3
   L-lactate + Menaquinone 8 => Menaquinol 8 + Pyruvate  (cytosol)
   Genes: CGSSP14BS292_RS16110

12. phosphoenolpyruvate carboxylase, reversible, EC 4.1.1.31
   H+ + Oxaloacetate + phosphate <=> CO2 + H2O + Phosphoenolpyruvate  (cytosol)
   Genes: CGSSP14BS292_RS23050

13. Hydroxyacylglutathione Hydrolase, EC 3.1.2.6
   H2O + (R)-S-lactoylglutathionate(1-) => Reduced glutathione + H+ + D-lactate  (cytosol)
   Genes: CGSSP14BS292_RS21350

14. Lactoylglutathione Lyase, EC 4.4.1.5
   Reduced glutathione + methylglyoxal => (R)-S-lactoylglutathionate(1-)  (cytosol)
   Genes: CGSSP14BS292_RS19620